A KEGG organism pathway
Organism: Tepidiforma bonchosmolovskayae (Prokaryotes > Bacteria > Chloroflexota > Tepidiforma) (part 1 of 5)
Projected from a reference pathway through KEGG orthologs, so not all of it need apply to this organism.

Reaction sequence 1:
(1) Acetyl-[acyl-carrier protein] + Malonyl-[acyl-carrier protein] <=> Acetoacetyl-[acp]. Acetyl-[acyl-carrier protein] + Malonyl-[acyl-carrier protein] <=> Acetoacetyl-[acp] + CO2 + Acyl-carrier protein (R04355, EC 2.3.1.179). Catalysed by 3-oxoacyl-[acyl-carrier-protein] synthase II: Tbon_05530, fabF (Tbon_07245), fabF (Tbon_10330), fabF (Tbon_11335), fabF (Tbon_11340).
(2) Acetoacetyl-[acp] <=> (3R)-3-Hydroxybutanoyl-[acyl-carrier protein]. (3R)-3-Hydroxybutanoyl-[acyl-carrier protein] + NADP+ <=> Acetoacetyl-[acp] + NADPH + H+ (R04533, EC 1.1.1.100). Catalysed by 3-oxoacyl-[acyl-carrier protein] reductase: Tbon_01310, fabG (Tbon_01795), Tbon_11965.
(3) (3R)-3-Hydroxybutanoyl-[acyl-carrier protein] <=> But-2-enoyl-[acyl-carrier protein]. (3R)-3-Hydroxybutanoyl-[acyl-carrier protein] <=> But-2-enoyl-[acyl-carrier protein] + H2O (R04428, EC 4.2.1.59). Catalysed by 3-hydroxyacyl-[acyl-carrier-protein] dehydratase: fabZ (Tbon_12725).
(4) But-2-enoyl-[acyl-carrier protein] <=> Butyryl-[acp]. Butyryl-[acp] + NAD+ <=> But-2-enoyl-[acyl-carrier protein] + NADH + H+ (R04429, EC 1.3.1.9). Catalysed by enoyl-[acyl-carrier protein] reductase I: Tbon_05105. Alternatively: Butyryl-[acp] + NADP+ <=> But-2-enoyl-[acyl-carrier protein] + NADPH + H+ (R04430, EC 1.3.1.10). Catalysed by enoyl-[acyl-carrier protein] reductase I: Tbon_05105.
(5) Butyryl-[acp] + Malonyl-[acyl-carrier protein] <=> 3-Oxohexanoyl-[acp]. Butyryl-[acp] + Malonyl-[acyl-carrier protein] <=> 3-Oxohexanoyl-[acp] + CO2 + Acyl-carrier protein (R04952, EC 2.3.1.179). Catalysed by 3-oxoacyl-[acyl-carrier-protein] synthase II: Tbon_05530, fabF.
(6) 3-Oxohexanoyl-[acp] <=> (3R)-3-Hydroxyhexanoyl-[acyl-carrier protein]. (3R)-3-Hydroxyhexanoyl-[acyl-carrier protein] + NADP+ <=> 3-Oxohexanoyl-[acp] + NADPH + H+ (R04953, EC 1.1.1.100). Catalysed by 3-oxoacyl-[acyl-carrier protein] reductase: Tbon_01310, fabG, Tbon_11965.
(7) (3R)-3-Hydroxyhexanoyl-[acyl-carrier protein] <=> trans-Hex-2-enoyl-[acp]. (3R)-3-Hydroxyhexanoyl-[acyl-carrier protein] <=> trans-Hex-2-enoyl-[acp] + H2O (R04954, EC 4.2.1.59). Catalysed by 3-hydroxyacyl-[acyl-carrier-protein] dehydratase: fabZ.
(8) trans-Hex-2-enoyl-[acp] <=> Hexanoyl-[acp]. Hexanoyl-[acp] + NAD+ <=> trans-Hex-2-enoyl-[acp] + NADH + H+ (R04955, EC 1.3.1.9). Catalysed by enoyl-[acyl-carrier protein] reductase I: Tbon_05105. Alternatively: Hexanoyl-[acp] + NADP+ <=> trans-Hex-2-enoyl-[acp] + NADPH + H+ (R04956, EC 1.3.1.10). Catalysed by enoyl-[acyl-carrier protein] reductase I: Tbon_05105.
(9) Hexanoyl-[acp] + Malonyl-[acyl-carrier protein] <=> 3-Oxooctanoyl-[acp]. Hexanoyl-[acp] + Malonyl-[acyl-carrier protein] <=> 3-Oxooctanoyl-[acp] + CO2 + Acyl-carrier protein (R04957, EC 2.3.1.179). Catalysed by 3-oxoacyl-[acyl-carrier-protein] synthase II: Tbon_05530, fabF.
(10) 3-Oxooctanoyl-[acp] <=> (3R)-3-Hydroxyoctanoyl-[acyl-carrier protein]. (3R)-3-Hydroxyoctanoyl-[acyl-carrier protein] + NADP+ <=> 3-Oxooctanoyl-[acp] + NADPH + H+ (R04536, EC 1.1.1.100). Catalysed by 3-oxoacyl-[acyl-carrier protein] reductase: Tbon_01310, fabG, Tbon_11965.
(11) (3R)-3-Hydroxyoctanoyl-[acyl-carrier protein] <=> trans-Oct-2-enoyl-[acp]. (3R)-3-Hydroxyoctanoyl-[acyl-carrier protein] <=> trans-Oct-2-enoyl-[acp] + H2O (R04537, EC 4.2.1.59). Catalysed by 3-hydroxyacyl-[acyl-carrier-protein] dehydratase: fabZ.
(12) trans-Oct-2-enoyl-[acp] <=> Octanoyl-[acp]. Octanoyl-[acp] + NAD+ <=> trans-Oct-2-enoyl-[acp] + NADH + H+ (R04958, EC 1.3.1.9). Catalysed by enoyl-[acyl-carrier protein] reductase I: Tbon_05105. Alternatively: Octanoyl-[acp] + NADP+ <=> trans-Oct-2-enoyl-[acp] + NADPH + H+ (R04959, EC 1.3.1.10). Catalysed by enoyl-[acyl-carrier protein] reductase I: Tbon_05105.
(13) Octanoyl-[acp] + Malonyl-[acyl-carrier protein] <=> 3-Oxodecanoyl-[acp]. Octanoyl-[acp] + Malonyl-[acyl-carrier protein] <=> 3-Oxodecanoyl-[acp] + CO2 + Acyl-carrier protein (R04960, EC 2.3.1.179). Catalysed by 3-oxoacyl-[acyl-carrier-protein] synthase II: Tbon_05530, fabF.
(14) 3-Oxodecanoyl-[acp] <=> (3R)-3-Hydroxydecanoyl-[acyl-carrier protein]. (3R)-3-Hydroxydecanoyl-[acyl-carrier protein] + NADP+ <=> 3-Oxodecanoyl-[acp] + NADPH (R04534, EC 1.1.1.100). Catalysed by 3-oxoacyl-[acyl-carrier protein] reductase: Tbon_01310, fabG, Tbon_11965.
(15) (3R)-3-Hydroxydecanoyl-[acyl-carrier protein] <=> trans-Dec-2-enoyl-[acp]. (3R)-3-Hydroxydecanoyl-[acyl-carrier protein] <=> trans-Dec-2-enoyl-[acp] + H2O (R04535, EC 4.2.1.59). Catalysed by 3-hydroxyacyl-[acyl-carrier-protein] dehydratase: fabZ.
(16) trans-Dec-2-enoyl-[acp] <=> Decanoyl-[acp]. Decanoyl-[acp] + NAD+ <=> trans-Dec-2-enoyl-[acp] + NADH + H+ (R04961, EC 1.3.1.9). Catalysed by enoyl-[acyl-carrier protein] reductase I: Tbon_05105. Alternatively: Decanoyl-[acp] + NADP+ <=> trans-Dec-2-enoyl-[acp] + NADPH + H+ (R04962, EC 1.3.1.10). Catalysed by enoyl-[acyl-carrier protein] reductase I: Tbon_05105.
(17) Decanoyl-[acp] + Malonyl-[acyl-carrier protein] <=> 3-Oxododecanoyl-[acp]. Decanoyl-[acp] + Malonyl-[acyl-carrier protein] <=> 3-Oxododecanoyl-[acp] + CO2 + Acyl-carrier protein (R04963, EC 2.3.1.179). Catalysed by 3-oxoacyl-[acyl-carrier-protein] synthase II: Tbon_05530, fabF.
(18) 3-Oxododecanoyl-[acp] <=> (3R)-3-Hydroxydodecanoyl-[acyl-carrier protein]. (3R)-3-Hydroxydodecanoyl-[acyl-carrier protein] + NADP+ <=> 3-Oxododecanoyl-[acp] + NADPH + H+ (R04964, EC 1.1.1.100). Catalysed by 3-oxoacyl-[acyl-carrier protein] reductase: Tbon_01310, fabG, Tbon_11965.
(19) (3R)-3-Hydroxydodecanoyl-[acyl-carrier protein] <=> trans-Dodec-2-enoyl-[acp]. (3R)-3-Hydroxydodecanoyl-[acyl-carrier protein] <=> trans-Dodec-2-enoyl-[acp] + H2O (R04965, EC 4.2.1.59). Catalysed by 3-hydroxyacyl-[acyl-carrier-protein] dehydratase: fabZ.
(20) trans-Dodec-2-enoyl-[acp] <=> Dodecanoyl-[acyl-carrier protein]. Dodecanoyl-[acyl-carrier protein] + NAD+ <=> trans-Dodec-2-enoyl-[acp] + NADH + H+ (R04724, EC 1.3.1.9). Catalysed by enoyl-[acyl-carrier protein] reductase I: Tbon_05105. Alternatively: Dodecanoyl-[acyl-carrier protein] + NADP+ <=> trans-Dodec-2-enoyl-[acp] + NADPH + H+ (R04725, EC 1.3.1.10). Catalysed by enoyl-[acyl-carrier protein] reductase I: Tbon_05105.
(21) Dodecanoyl-[acyl-carrier protein] + Malonyl-[acyl-carrier protein] <=> 3-Oxotetradecanoyl-[acp]. Dodecanoyl-[acyl-carrier protein] + Malonyl-[acyl-carrier protein] <=> 3-Oxotetradecanoyl-[acp] + CO2 + Acyl-carrier protein (R04726, EC 2.3.1.179). Catalysed by 3-oxoacyl-[acyl-carrier-protein] synthase II: Tbon_05530, fabF.
(22) 3-Oxotetradecanoyl-[acp] <=> (3R)-3-Hydroxytetradecanoyl-[acyl-carrier protein]. (3R)-3-Hydroxytetradecanoyl-[acyl-carrier protein] + NADP+ <=> 3-Oxotetradecanoyl-[acp] + NADPH + H+ (R04566, EC 1.1.1.100). Catalysed by 3-oxoacyl-[acyl-carrier protein] reductase: Tbon_01310, fabG, Tbon_11965.
(23) (3R)-3-Hydroxytetradecanoyl-[acyl-carrier protein] <=> trans-Tetradec-2-enoyl-[acp]. (3R)-3-Hydroxytetradecanoyl-[acyl-carrier protein] <=> trans-Tetradec-2-enoyl-[acp] + H2O (R04568, EC 4.2.1.59). Catalysed by 3-hydroxyacyl-[acyl-carrier-protein] dehydratase: fabZ.
(24) trans-Tetradec-2-enoyl-[acp] <=> Tetradecanoyl-[acp]. Tetradecanoyl-[acp] + NAD+ <=> trans-Tetradec-2-enoyl-[acp] + NADH + H+ (R04966, EC 1.3.1.9). Catalysed by enoyl-[acyl-carrier protein] reductase I: Tbon_05105. Alternatively: Tetradecanoyl-[acp] + NADP+ <=> trans-Tetradec-2-enoyl-[acp] + NADPH + H+ (R04967, EC 1.3.1.10). Catalysed by enoyl-[acyl-carrier protein] reductase I: Tbon_05105.
(25) Tetradecanoyl-[acp] + Malonyl-[acyl-carrier protein] <=> 3-Oxohexadecanoyl-[acp]. Tetradecanoyl-[acp] + Malonyl-[acyl-carrier protein] <=> 3-Oxohexadecanoyl-[acp] + CO2 + Acyl-carrier protein (R04968, EC 2.3.1.179). Catalysed by 3-oxoacyl-[acyl-carrier-protein] synthase II: Tbon_05530, fabF.
(26) 3-Oxohexadecanoyl-[acp] <=> (3R)-3-Hydroxypalmitoyl-[acyl-carrier protein]. (3R)-3-Hydroxypalmitoyl-[acyl-carrier protein] + NADP+ <=> 3-Oxohexadecanoyl-[acp] + NADPH + H+ (R04543, EC 1.1.1.100). Catalysed by 3-oxoacyl-[acyl-carrier protein] reductase: Tbon_01310, fabG, Tbon_11965.
(27) (3R)-3-Hydroxypalmitoyl-[acyl-carrier protein] <=> trans-Hexadec-2-enoyl-[acp]. (3R)-3-Hydroxypalmitoyl-[acyl-carrier protein] <=> trans-Hexadec-2-enoyl-[acp] + H2O (R04544, EC 4.2.1.59). Catalysed by 3-hydroxyacyl-[acyl-carrier-protein] dehydratase: fabZ.
(28) trans-Hexadec-2-enoyl-[acp] <=> Hexadecanoyl-[acp]. Hexadecanoyl-[acp] + NAD+ <=> trans-Hexadec-2-enoyl-[acp] + NADH + H+ (R04969, EC 1.3.1.9). Catalysed by enoyl-[acyl-carrier protein] reductase I: Tbon_05105. Alternatively: Hexadecanoyl-[acp] + NADP+ <=> trans-Hexadec-2-enoyl-[acp] + NADPH + H+ (R04970, EC 1.3.1.10). Catalysed by enoyl-[acyl-carrier protein] reductase I: Tbon_05105.

Reaction sequence 2 (genes listed for only part of it):
(1) Acetyl-CoA + Oxaloacetate <=> Citrate. Citrate + CoA <=> Acetyl-CoA + H2O + Oxaloacetate (R00351, EC 2.3.3.5). Catalysed by 2-methylcitrate synthase: Tbon_02900.
(2) Citrate <=> Isocitrate. Citrate <=> cis-Aconitate + H2O (R01325, EC 4.2.1.3). Catalysed by aconitate hydratase A / 2-methylisocitrate dehydratase: acnA (Tbon_00665). Then: Isocitrate <=> cis-Aconitate + H2O (R01900, EC 4.2.1.3). Catalysed by aconitate hydratase A / 2-methylisocitrate dehydratase: acnA. Alternatively: Citrate <=> Isocitrate (R01324, EC 4.2.1.3). Catalysed by aconitate hydratase A / 2-methylisocitrate dehydratase: acnA.
(3) Isocitrate <=> 2-Oxoglutarate. Isocitrate + NADP+ <=> Oxalosuccinate + NADPH + H+ (R01899, EC 1.1.1.42). Catalysed by isocitrate dehydrogenase: Tbon_00670, Tbon_08500. Then: Oxalosuccinate <=> 2-Oxoglutarate + CO2 (R00268, EC 1.1.1.42). Catalysed by isocitrate dehydrogenase: Tbon_00670, Tbon_08500. Alternatively: Isocitrate + NADP+ <=> 2-Oxoglutarate + CO2 + NADPH + H+ (R00267, EC 1.1.1.42). Catalysed by isocitrate dehydrogenase: Tbon_00670, Tbon_08500. Alternatively: Isocitrate + NAD+ <=> 2-Oxoglutarate + CO2 + NADH + H+ (R00709, EC 1.1.1.41). Catalysed by isocitrate dehydrogenase (NAD+): Tbon_04880.
(4) 2-Oxoglutarate + Enzyme N6-(lipoyl)lysine => [Dihydrolipoyllysine-residue succinyltransferase] S-succinyldihydrolipoyllysine. Reaction R00621 then R03316 or R01700. No gene is listed for this step.
(5) [Dihydrolipoyllysine-residue succinyltransferase] S-succinyldihydrolipoyllysine => Succinyl-CoA + Enzyme N6-(dihydrolipoyl)lysine. Reaction R02570. No gene is listed for this step.
(6) Enzyme N6-(dihydrolipoyl)lysine <=> Enzyme N6-(lipoyl)lysine. Enzyme N6-(dihydrolipoyl)lysine + NAD+ <=> Enzyme N6-(lipoyl)lysine + NADH + H+ (R07618, EC 1.8.1.4). Catalysed by dihydrolipoyl dehydrogenase: Tbon_07715, lpdA (Tbon_11270).
  Alternative to steps 4-5: 2-Oxoglutarate <=> Succinyl-CoA. 2 Reduced ferredoxin + Succinyl-CoA + CO2 + 2 H+ <=> 2 Oxidized ferredoxin + 2-Oxoglutarate + CoA (R01197, EC 1.2.7.11, 1.2.7.3). Catalysed by 2-oxoglutarate/2-oxoacid ferredoxin oxidoreductase subunit alpha: Tbon_00135; 2-oxoglutarate/2-oxoacid ferredoxin oxidoreductase subunit beta: Tbon_00130.
(7) Succinyl-CoA <=> Succinate. ATP + Succinate + CoA <=> ADP + Orthophosphate + Succinyl-CoA (R00405, EC 6.2.1.5). Catalysed by succinyl-CoA synthetase alpha subunit: sucD (Tbon_01300); succinyl-CoA synthetase beta subunit: sucC (Tbon_13070).
(8) Succinate <=> Fumarate. Quinone + Succinate <=> Hydroquinone + Fumarate (R02164, EC 1.3.5.1). Catalysed by succinate dehydrogenase flavoprotein subunit: Tbon_10690; succinate dehydrogenase iron-sulfur subunit: Tbon_10685; succinate dehydrogenase cytochrome b subunit: Tbon_10695.
(9) Fumarate <=> (S)-Malate. (S)-Malate <=> Fumarate + H2O (R01082, EC 4.2.1.2). Catalysed by fumarate hydratase subunit alpha: Tbon_12570; fumarate hydratase subunit beta: Tbon_12555; fumarate hydratase, class II: Tbon_12890.
(10) (S)-Malate <=> Oxaloacetate. (S)-Malate + NAD+ <=> Oxaloacetate + NADH + H+ (R00342, EC 1.1.1.37). Catalysed by malate dehydrogenase: mdh (Tbon_10575).

Reaction sequence 3:
(1) Pyruvate <=> (S)-2-Acetolactate. (S)-2-Acetolactate + CO2 <=> 2 Pyruvate (R00226, EC 2.2.1.6). Catalysed by acetolactate synthase I/II/III large subunit: Tbon_01175, ilvB (Tbon_02750); acetolactate synthase I/III small subunit: ilvN (Tbon_02745).
(2) (S)-2-Acetolactate <=> 3-Hydroxy-3-methyl-2-oxobutanoic acid (R05071, EC 1.1.1.86). Catalysed by ketol-acid reductoisomerase: ilvC (Tbon_12750).
(3) 3-Hydroxy-3-methyl-2-oxobutanoic acid => (R)-2,3-Dihydroxy-3-methylbutanoate. (R)-2,3-Dihydroxy-3-methylbutanoate + NADP+ <=> 3-Hydroxy-3-methyl-2-oxobutanoic acid + NADPH + H+ (R04440, EC 1.1.1.86). Catalysed by ketol-acid reductoisomerase: ilvC.
  Alternative to steps 2-3: (S)-2-Acetolactate => (R)-2,3-Dihydroxy-3-methylbutanoate. (R)-2,3-Dihydroxy-3-methylbutanoate + NADP+ <=> (S)-2-Acetolactate + NADPH + H+ (R04439, EC 1.1.1.86). Catalysed by ketol-acid reductoisomerase: ilvC.
(4) (R)-2,3-Dihydroxy-3-methylbutanoate <=> 3-Methyl-2-oxobutanoic acid. (R)-2,3-Dihydroxy-3-methylbutanoate <=> 3-Methyl-2-oxobutanoic acid + H2O (R04441, EC 4.2.1.9). Catalysed by dihydroxy-acid dehydratase: ilvD (Tbon_01095).
(5) 3-Methyl-2-oxobutanoic acid <=> L-Valine. L-Valine + 2-Oxoglutarate <=> 3-Methyl-2-oxobutanoic acid + L-Glutamate (R01214, EC 2.6.1.42). Catalysed by branched-chain amino acid aminotransferase: Tbon_00525.
(6) New starting compound: 2-Oxobutanoate <=> (S)-2-Aceto-2-hydroxybutanoate. Pyruvate + 2-Oxobutanoate <=> (S)-2-Aceto-2-hydroxybutanoate + CO2 (R08648, EC 2.2.1.6). Catalysed by acetolactate synthase I/II/III large subunit: Tbon_01175, ilvB; acetolactate synthase I/III small subunit: ilvN.
(7) (S)-2-Aceto-2-hydroxybutanoate <=> (R)-3-Hydroxy-3-methyl-2-oxopentanoate (R05069, EC 1.1.1.86). Catalysed by ketol-acid reductoisomerase: ilvC.
(8) (R)-3-Hydroxy-3-methyl-2-oxopentanoate => (R)-2,3-Dihydroxy-3-methylpentanoate. (R)-2,3-Dihydroxy-3-methylpentanoate + NADP+ <=> (R)-3-Hydroxy-3-methyl-2-oxopentanoate + NADPH + H+ (R05068, EC 1.1.1.86). Catalysed by ketol-acid reductoisomerase: ilvC.
(9) (R)-2,3-Dihydroxy-3-methylpentanoate <=> (S)-3-Methyl-2-oxopentanoic acid. (R)-2,3-Dihydroxy-3-methylpentanoate <=> (S)-3-Methyl-2-oxopentanoic acid + H2O (R05070, EC 4.2.1.9). Catalysed by dihydroxy-acid dehydratase: ilvD.
(10) (S)-3-Methyl-2-oxopentanoic acid <=> L-Isoleucine. L-Isoleucine + 2-Oxoglutarate <=> (S)-3-Methyl-2-oxopentanoic acid + L-Glutamate (R02199, EC 2.6.1.42). Catalysed by branched-chain amino acid aminotransferase: Tbon_00525.

Reaction sequence 4:
(1) 5-Phospho-alpha-D-ribose 1-diphosphate <=> 1-(5-Phospho-D-ribosyl)-ATP. 1-(5-Phospho-D-ribosyl)-ATP + Diphosphate <=> ATP + 5-Phospho-alpha-D-ribose 1-diphosphate (R01071, EC 2.4.2.17). Catalysed by ATP phosphoribosyltransferase: Tbon_12390.
(2) 1-(5-Phospho-D-ribosyl)-ATP <=> Phosphoribosyl-AMP. 1-(5-Phospho-D-ribosyl)-ATP + H2O <=> Phosphoribosyl-AMP + Diphosphate (R04035, EC 3.6.1.31). Catalysed by phosphoribosyl-ATP pyrophosphohydrolase: hisE (Tbon_12385).
(3) Phosphoribosyl-AMP <=> 5-(5-Phospho-D-ribosylaminoformimino)-1-(5-phosphoribosyl)-imidazole-4-carboxamide. Phosphoribosyl-AMP + H2O <=> 5-(5-Phospho-D-ribosylaminoformimino)-1-(5-phosphoribosyl)-imidazole-4-carboxamide (R04037, EC 3.5.4.19). Catalysed by phosphoribosyl-AMP cyclohydrolase: hisI (Tbon_09990).
(4) 5-(5-Phospho-D-ribosylaminoformimino)-1-(5-phosphoribosyl)-imidazole-4-carboxamide <=> N-(5'-Phospho-D-1'-ribulosylformimino)-5-amino-1-(5''-phospho-D-ribosyl)-4-imidazolecarboxamide (R04640, EC 5.3.1.16). Catalysed by phosphoribosylformimino-5-aminoimidazole carboxamide ribotide isomerase: hisA (Tbon_09980).
(5) N-(5'-Phospho-D-1'-ribulosylformimino)-5-amino-1-(5''-phospho-D-ribosyl)-4-imidazolecarboxamide <=> D-erythro-1-(Imidazol-4-yl)glycerol 3-phosphate. N-(5'-Phospho-D-1'-ribulosylformimino)-5-amino-1-(5''-phospho-D-ribosyl)-4-imidazolecarboxamide + L-Glutamine <=> D-erythro-1-(Imidazol-4-yl)glycerol 3-phosphate + 1-(5'-Phosphoribosyl)-5-amino-4-imidazolecarboxamide + L-Glutamate (R04558, EC 4.3.2.10). Catalysed by imidazole glycerol-phosphate synthase subunit HisF: hisF (Tbon_09985); imidazole glycerol-phosphate synthase subunit HisH: hisH (Tbon_09975).
(6) D-erythro-1-(Imidazol-4-yl)glycerol 3-phosphate <=> 3-(Imidazol-4-yl)-2-oxopropyl phosphate. D-erythro-1-(Imidazol-4-yl)glycerol 3-phosphate <=> 3-(Imidazol-4-yl)-2-oxopropyl phosphate + H2O (R03457, EC 4.2.1.19). Catalysed by imidazoleglycerol-phosphate dehydratase: hisB (Tbon_12410).
(7) 3-(Imidazol-4-yl)-2-oxopropyl phosphate <=> L-Histidinol phosphate. L-Histidinol phosphate + 2-Oxoglutarate <=> 3-(Imidazol-4-yl)-2-oxopropyl phosphate + L-Glutamate (R03243, EC 2.6.1.9). Catalysed by histidinol-phosphate aminotransferase: hisC (Tbon_12405).
(8) L-Histidinol phosphate <=> L-Histidinol. L-Histidinol phosphate + H2O <=> L-Histidinol + Orthophosphate (R03013, EC 3.1.3.15). Catalysed by histidinol-phosphatase: Tbon_11295.
(9) L-Histidinol <=> L-Histidinal. L-Histidinol + NAD+ <=> L-Histidinal + NADH + H+ (R03012, EC 1.1.1.23). Catalysed by histidinol dehydrogenase: hisD (Tbon_12400).
(10) L-Histidinal <=> L-Histidine. L-Histidinal + H2O + NAD+ <=> L-Histidine + NADH + H+ (R01163, EC 1.1.1.23). Catalysed by histidinol dehydrogenase: hisD.

Reaction sequence 5:
(1) alpha-D-Glucose <=> alpha-D-Glucose 6-phosphate. ATP + alpha-D-Glucose <=> ADP + alpha-D-Glucose 6-phosphate (R01786, EC 2.7.1.2). Catalysed by glucokinase: Tbon_02605.
(2) alpha-D-Glucose 6-phosphate <=> D-Fructose 6-phosphate (R13199, EC 5.3.1.9). Catalysed by glucose-6-phosphate isomerase: Tbon_01190; glucose/mannose-6-phosphate isomerase: Tbon_02755.
(3) D-Fructose 6-phosphate <=> D-Fructose 1,6-bisphosphate. ATP + D-Fructose 6-phosphate <=> ADP + D-Fructose 1,6-bisphosphate (R00756, EC 2.7.1.11). Catalysed by 6-phosphofructokinase 1: Tbon_12085.
(4) D-Fructose 1,6-bisphosphate <=> Glycerone phosphate + D-Glyceraldehyde 3-phosphate (R01068, EC 4.1.2.13). Catalysed by fructose-bisphosphate aldolase, class I: Tbon_13160.
(5) Glycerone phosphate <=> D-Glyceraldehyde 3-phosphate. D-Glyceraldehyde 3-phosphate <=> Glycerone phosphate (R01015, EC 5.3.1.1). Catalysed by triosephosphate isomerase (TIM): Tbon_11515.
(6) D-Glyceraldehyde 3-phosphate <=> 3-Phospho-D-glyceroyl phosphate. D-Glyceraldehyde 3-phosphate + Orthophosphate + NAD+ <=> 3-Phospho-D-glyceroyl phosphate + NADH + H+ (R01061, EC 1.2.1.12). Catalysed by glyceraldehyde 3-phosphate dehydrogenase (phosphorylating): gap (Tbon_10130).
(7) 3-Phospho-D-glyceroyl phosphate <=> 3-Phospho-D-glycerate. ATP + 3-Phospho-D-glycerate <=> ADP + 3-Phospho-D-glyceroyl phosphate (R01512, EC 2.7.2.3). Catalysed by phosphoglycerate kinase: Tbon_11505.
(8) 3-Phospho-D-glycerate <=> 2-Phospho-D-glycerate. 2-Phospho-D-glycerate <=> 3-Phospho-D-glycerate (R01518, EC 5.4.2.11). Catalysed by 2,3-bisphosphoglycerate-dependent phosphoglycerate mutase: Tbon_05665; 2,3-bisphosphoglycerate-dependent phosphoglycerate mutase: Tbon_04365, Tbon_10170.
(9) 2-Phospho-D-glycerate <=> Phosphoenolpyruvate. 2-Phospho-D-glycerate <=> Phosphoenolpyruvate + H2O (R00658, EC 4.2.1.11). Catalysed by enolase 1/2/3: Tbon_00545.
(10) Phosphoenolpyruvate <=> Pyruvate. ATP + Pyruvate <=> ADP + Phosphoenolpyruvate (R00200, EC 2.7.1.40). Catalysed by pyruvate kinase: pyk (Tbon_08630), Tbon_10030.

Reaction sequence 6:
(1) GTP <=> 2,5-Diamino-6-(5-phospho-D-ribosylamino)pyrimidin-4(3H)-one. GTP + 4 H2O <=> Formate + 2,5-Diamino-6-(5-phospho-D-ribosylamino)pyrimidin-4(3H)-one + 2 Orthophosphate (R00425, EC 3.5.4.25). Catalysed by 3,4-dihydroxy 2-butanone 4-phosphate synthase / GTP cyclohydrolase II: Tbon_10260.
(2) 2,5-Diamino-6-(5-phospho-D-ribosylamino)pyrimidin-4(3H)-one <=> 5-Amino-6-(5'-phosphoribosylamino)uracil. 2,5-Diamino-6-(5-phospho-D-ribosylamino)pyrimidin-4(3H)-one + H2O <=> 5-Amino-6-(5'-phosphoribosylamino)uracil + Ammonia (R03459, EC 3.5.4.26). Catalysed by diaminohydroxyphosphoribosylaminopyrimidine deaminase / 5-amino-6-(5-phosphoribosylamino)uracil reductase: ribD (Tbon_09725).
(3) 5-Amino-6-(5'-phosphoribosylamino)uracil <=> 5-Amino-6-(5'-phospho-D-ribitylamino)uracil. 5-Amino-6-(5'-phospho-D-ribitylamino)uracil + NADP+ <=> 5-Amino-6-(5'-phosphoribosylamino)uracil + NADPH + H+ (R03458, EC 1.1.1.193). Catalysed by diaminohydroxyphosphoribosylaminopyrimidine deaminase / 5-amino-6-(5-phosphoribosylamino)uracil reductase: ribD.
(4) 5-Amino-6-(5'-phospho-D-ribitylamino)uracil <=> 5-Amino-6-(1-D-ribitylamino)uracil. 5-Amino-6-(5'-phospho-D-ribitylamino)uracil + H2O <=> 5-Amino-6-(1-D-ribitylamino)uracil + Orthophosphate (R07280, EC 3.1.3.104). Catalysed by FMN hydrolase / 5-amino-6-(5-phospho-D-ribitylamino)uracil phosphatase: Tbon_07140, Tbon_10860.
(5) New starting compound: D-Ribulose 5-phosphate <=> L-3,4-Dihydroxybutan-2-one 4-phosphate. D-Ribulose 5-phosphate <=> L-3,4-Dihydroxybutan-2-one 4-phosphate + Formate (R07281, EC 4.1.99.12). Catalysed by 3,4-dihydroxy 2-butanone 4-phosphate synthase / GTP cyclohydrolase II: Tbon_10260.
(6) 5-Amino-6-(1-D-ribitylamino)uracil + L-3,4-Dihydroxybutan-2-one 4-phosphate <=> 6,7-Dimethyl-8-(D-ribityl)lumazine. 5-Amino-6-(1-D-ribitylamino)uracil + L-3,4-Dihydroxybutan-2-one 4-phosphate <=> 6,7-Dimethyl-8-(D-ribityl)lumazine + 2 H2O + Orthophosphate (R04457, EC 2.5.1.78). Catalysed by 6,7-dimethyl-8-ribityllumazine synthase: Tbon_10255.
(7) 6,7-Dimethyl-8-(D-ribityl)lumazine <=> Riboflavin. 2 6,7-Dimethyl-8-(D-ribityl)lumazine <=> Riboflavin + 5-Amino-6-(1-D-ribitylamino)uracil (R00066, EC 2.5.1.9). Catalysed by riboflavin synthase: Tbon_10265.
(8) Riboflavin <=> FMN. ATP + Riboflavin <=> ADP + FMN (R00549, EC 2.7.1.26). Catalysed by riboflavin kinase / FMN adenylyltransferase: ribF (Tbon_01660).
(9) FMN <=> FAD. ATP + FMN <=> Diphosphate + FAD (R00161, EC 2.7.7.2). Catalysed by riboflavin kinase / FMN adenylyltransferase: ribF.

Reaction sequence 7:
(1) L-Aspartate <=> 4-Phospho-L-aspartate. ATP + L-Aspartate <=> ADP + 4-Phospho-L-aspartate (R00480, EC 2.7.2.4). Catalysed by aspartate kinase: Tbon_05755.
(2) 4-Phospho-L-aspartate <=> L-Aspartate 4-semialdehyde. L-Aspartate 4-semialdehyde + Orthophosphate + NADP+ <=> 4-Phospho-L-aspartate + NADPH + H+ (R02291, EC 1.2.1.11). Catalysed by aspartate-semialdehyde dehydrogenase: Tbon_13620.
(3) L-Aspartate 4-semialdehyde <=> (2S,4S)-4-Hydroxy-2,3,4,5-tetrahydrodipicolinate. L-Aspartate 4-semialdehyde + Pyruvate <=> (2S,4S)-4-Hydroxy-2,3,4,5-tetrahydrodipicolinate + H2O (R10147, EC 4.3.3.7). Catalysed by 4-hydroxy-tetrahydrodipicolinate synthase: dapA (Tbon_03950).
(4) (2S,4S)-4-Hydroxy-2,3,4,5-tetrahydrodipicolinate <=> 2,3,4,5-Tetrahydrodipicolinate. 2,3,4,5-Tetrahydrodipicolinate + NAD+ + H2O <=> (2S,4S)-4-Hydroxy-2,3,4,5-tetrahydrodipicolinate + NADH + H+ (R04198, EC 1.17.1.8). Catalysed by 4-hydroxy-tetrahydrodipicolinate reductase: Tbon_05185. Alternatively: 2,3,4,5-Tetrahydrodipicolinate + NADP+ + H2O <=> (2S,4S)-4-Hydroxy-2,3,4,5-tetrahydrodipicolinate + NADPH + H+ (R04199, EC 1.17.1.8). Catalysed by 4-hydroxy-tetrahydrodipicolinate reductase: Tbon_05185.
(5) 2,3,4,5-Tetrahydrodipicolinate <=> LL-2,6-Diaminoheptanedioate. LL-2,6-Diaminoheptanedioate + 2-Oxoglutarate <=> 2,3,4,5-Tetrahydrodipicolinate + L-Glutamate + H2O (R07613, EC 2.6.1.83). Catalysed by LL-diaminopimelate aminotransferase: Tbon_11530.
(6) LL-2,6-Diaminoheptanedioate <=> meso-2,6-Diaminoheptanedioate (R02735, EC 5.1.1.7). Catalysed by diaminopimelate epimerase: Tbon_11525.
(7) meso-2,6-Diaminoheptanedioate <=> L-Lysine. meso-2,6-Diaminoheptanedioate <=> L-Lysine + CO2 (R00451, EC 4.1.1.20). Catalysed by diaminopimelate decarboxylase: lysA (Tbon_05955).

Reaction sequence 8:
(1) Oxaloacetate <=> Phosphoenolpyruvate. ATP + Oxaloacetate <=> ADP + Phosphoenolpyruvate + CO2 (R00341, EC 4.1.1.49). Catalysed by phosphoenolpyruvate carboxykinase (ATP): pckA (Tbon_02690).
(2) Phosphoenolpyruvate <=> 2-Phospho-D-glycerate. Reaction R00658 (Tbon_00545), as in step 9 of reaction sequence 5.
(3) 2-Phospho-D-glycerate <=> 3-Phospho-D-glycerate. Reaction R01518 (Tbon_05665, Tbon_04365, Tbon_10170), as in step 8 of reaction sequence 5.
(4) 3-Phospho-D-glycerate <=> 3-Phospho-D-glyceroyl phosphate. Reaction R01512 (Tbon_11505), as in step 7 of reaction sequence 5.
(5) 3-Phospho-D-glyceroyl phosphate <=> D-Glyceraldehyde 3-phosphate. Reaction R01061 (gap), as in step 6 of reaction sequence 5.
(6) D-Glyceraldehyde 3-phosphate <=> Glycerone phosphate. Reaction R01015 (Tbon_11515), as in step 5 of reaction sequence 5.
(7) Glycerone phosphate + D-Glyceraldehyde 3-phosphate <=> D-Fructose 1,6-bisphosphate. Reaction R01068 (Tbon_13160), as in step 4 of reaction sequence 5.
(8) D-Fructose 1,6-bisphosphate <=> D-Fructose 6-phosphate. D-Fructose 1,6-bisphosphate + H2O <=> D-Fructose 6-phosphate + Orthophosphate (R00762, EC 3.1.3.11). Catalysed by fructose-1,6-bisphosphatase II: glpX (Tbon_04070).

Reaction sequence 9:
(1) GTP <=> Formamidopyrimidine nucleoside triphosphate. GTP + H2O <=> Formamidopyrimidine nucleoside triphosphate (R00428, EC 3.5.4.16). Catalysed by GTP cyclohydrolase IA: folE (Tbon_09095).
(2) Formamidopyrimidine nucleoside triphosphate <=> 2,5-Diaminopyrimidine nucleoside triphosphate. Formamidopyrimidine nucleoside triphosphate + H2O <=> 2,5-Diaminopyrimidine nucleoside triphosphate + Formate (R05046, EC 3.5.4.16). Catalysed by GTP cyclohydrolase IA: folE.
(3) 2,5-Diaminopyrimidine nucleoside triphosphate <=> 2,5-Diamino-6-(5'-triphosphoryl-3',4'-trihydroxy-2'-oxopentyl)-amino-4-oxopyrimidine (R05048, EC 3.5.4.16). Catalysed by GTP cyclohydrolase IA: folE.
(4) 2,5-Diamino-6-(5'-triphosphoryl-3',4'-trihydroxy-2'-oxopentyl)-amino-4-oxopyrimidine <=> 7,8-Dihydroneopterin 3'-triphosphate. 7,8-Dihydroneopterin 3'-triphosphate + H2O <=> 2,5-Diamino-6-(5'-triphosphoryl-3',4'-trihydroxy-2'-oxopentyl)-amino-4-oxopyrimidine (R04639, EC 3.5.4.16). Catalysed by GTP cyclohydrolase IA: folE.
(5) 7,8-Dihydroneopterin 3'-triphosphate <=> 6-Carboxy-5,6,7,8-tetrahydropterin. 7,8-Dihydroneopterin 3'-triphosphate + H2O <=> 6-Carboxy-5,6,7,8-tetrahydropterin + Acetaldehyde + Triphosphate (R09959, EC 4.1.2.50). Catalysed by 6-pyruvoyltetrahydropterin/6-carboxytetrahydropterin synthase: Tbon_01065, Tbon_03575.
(6) 6-Carboxy-5,6,7,8-tetrahydropterin <=> 7-Carboxy-7-carbaguanine. 6-Carboxy-5,6,7,8-tetrahydropterin <=> 7-Carboxy-7-carbaguanine + Ammonia (R10002, EC 4.3.99.3). Catalysed by 7-carboxy-7-deazaguanine synthase: Tbon_08055.
(7) 7-Carboxy-7-carbaguanine <=> 7-Cyano-7-carbaguanine. 2 ATP + Ammonia + 7-Carboxy-7-carbaguanine <=> 2 AMP + 2 Diphosphate + 7-Cyano-7-carbaguanine (R09978, EC 6.3.4.20). Catalysed by 7-cyano-7-deazaguanine synthase: queC (Tbon_08060).
(8) 7-Cyano-7-carbaguanine <=> 7-Aminomethyl-7-carbaguanine. 7-Aminomethyl-7-carbaguanine + 2 NADP+ <=> 7-Cyano-7-carbaguanine + 2 NADPH + 2 H+ (R07605, EC 1.7.1.13). Catalysed by 7-cyano-7-deazaguanine reductase: queF (Tbon_12590).

Reaction sequence 10:
(1) Phosphoenolpyruvate + D-Erythrose 4-phosphate <=> 2-Dehydro-3-deoxy-D-arabino-heptonate 7-phosphate. Phosphoenolpyruvate + D-Erythrose 4-phosphate + H2O <=> 2-Dehydro-3-deoxy-D-arabino-heptonate 7-phosphate + Orthophosphate (R01826, EC 2.5.1.54). Catalysed by 3-deoxy-7-phosphoheptulonate synthase: aroF (Tbon_02780), Tbon_11195.
(2) 2-Dehydro-3-deoxy-D-arabino-heptonate 7-phosphate <=> 3-Dehydroquinate. 2-Dehydro-3-deoxy-D-arabino-heptonate 7-phosphate <=> 3-Dehydroquinate + Orthophosphate (R03083, EC 4.2.3.4). Catalysed by shikimate kinase / 3-dehydroquinate synthase: aroB (Tbon_10965).
(3) 3-Dehydroquinate <=> 3-Dehydroshikimate. 3-Dehydroquinate <=> 3-Dehydroshikimate + H2O (R03084, EC 4.2.1.10). Catalysed by 3-dehydroquinate dehydratase II: aroQ (Tbon_10900).
(4) 3-Dehydroshikimate <=> Shikimate. Shikimate + NADP+ <=> 3-Dehydroshikimate + NADPH + H+ (R02413, EC 1.1.1.25). Catalysed by shikimate dehydrogenase: Tbon_10950.
(5) Shikimate <=> Shikimate 3-phosphate. ATP + Shikimate <=> ADP + Shikimate 3-phosphate (R02412, EC 2.7.1.71). Catalysed by shikimate kinase / 3-dehydroquinate synthase: aroB.
(6) Shikimate 3-phosphate <=> 5-O-(1-Carboxyvinyl)-3-phosphoshikimate. Phosphoenolpyruvate + Shikimate 3-phosphate <=> Orthophosphate + 5-O-(1-Carboxyvinyl)-3-phosphoshikimate (R03460, EC 2.5.1.19). Catalysed by 3-phosphoshikimate 1-carboxyvinyltransferase: aroA (Tbon_00715).
(7) 5-O-(1-Carboxyvinyl)-3-phosphoshikimate <=> Chorismate. 5-O-(1-Carboxyvinyl)-3-phosphoshikimate <=> Chorismate + Orthophosphate (R01714, EC 4.2.3.5). Catalysed by chorismate synthase: aroC (Tbon_10960).

Reaction sequence 11:
(1) L-Aspartate <=> 4-Phospho-L-aspartate. Reaction R00480 (Tbon_05755), as in step 1 of reaction sequence 7.
(2) 4-Phospho-L-aspartate <=> L-Aspartate 4-semialdehyde. Reaction R02291 (Tbon_13620), as in step 2 of reaction sequence 7.
(3) L-Aspartate 4-semialdehyde <=> L-Homoserine. L-Homoserine + NAD+ <=> L-Aspartate 4-semialdehyde + NADH + H+ (R01773, EC 1.1.1.3). Catalysed by homoserine dehydrogenase: Tbon_04510. Alternatively: L-Homoserine + NADP+ <=> L-Aspartate 4-semialdehyde + NADPH + H+ (R01775, EC 1.1.1.3). Catalysed by homoserine dehydrogenase: Tbon_04510.
(4) L-Homoserine <=> O-Phospho-L-homoserine. ATP + L-Homoserine <=> ADP + O-Phospho-L-homoserine (R01771, EC 2.7.1.39). Catalysed by homoserine kinase: thrB (Tbon_09750).
(5) O-Phospho-L-homoserine <=> L-Threonine. O-Phospho-L-homoserine + H2O <=> L-Threonine + Orthophosphate (R01466, EC 4.2.3.1). Catalysed by threonine synthase: Tbon_00400, Tbon_04500.

Reaction sequence 12 (genes listed for only part of it):
(1) Geranylgeranyl diphosphate <=> Prephytoene diphosphate. 2 Geranylgeranyl diphosphate <=> Diphosphate + Prephytoene diphosphate (R02065, EC 2.5.1.32). Catalysed by 15-cis-phytoene synthase: Tbon_10820.
(2) Prephytoene diphosphate <=> 15-cis-Phytoene. Prephytoene diphosphate <=> Diphosphate + 15-cis-Phytoene (R04218, EC 2.5.1.32). Catalysed by 15-cis-phytoene synthase: Tbon_10820.
(3) 15-cis-Phytoene <=> 15,9'-dicis-Phytofluene. Reaction R09653. No gene is listed for this step.
(4) 15,9'-dicis-Phytofluene <=> 9,15,9'-tricis-zeta-Carotene. Reaction R09654. No gene is listed for this step.
(5) 9,15,9'-tricis-zeta-Carotene <=> 9,9'-dicis-zeta-Carotene. Reaction R09655. No gene is listed for this step.
(6) 9,9'-dicis-zeta-Carotene <=> 7,9,9'-tricis-Neurosporene. Reaction R09656. No gene is listed for this step.
(7) 7,9,9'-tricis-Neurosporene <=> 7,9,7',9'-tetracis-Lycopene. Reaction R09658. No gene is listed for this step.
(8) 7,9,7',9'-tetracis-Lycopene <=> Lycopene. Reaction R07512. No gene is listed for this step.
(9) From the product of step 2: 15-cis-Phytoene <=> all-trans-Phytofluene. 15-cis-Phytoene + Acceptor <=> all-trans-Phytofluene + Reduced acceptor (R09692, EC 1.3.99.28, 1.3.99.29, 1.3.99.31). Catalysed by phytoene desaturase: Tbon_10815.
(10) all-trans-Phytofluene <=> all-trans-zeta-Carotene. all-trans-Phytofluene + Acceptor <=> all-trans-zeta-Carotene + Reduced acceptor (R04787, EC 1.3.99.28, 1.3.99.29, 1.3.99.31). Catalysed by phytoene desaturase: Tbon_10815.
(11) all-trans-zeta-Carotene <=> all-trans-Neurosporene. all-trans-zeta-Carotene + Reduced acceptor + Oxygen <=> all-trans-Neurosporene + 2 H2O + Acceptor (R04798, EC 1.3.99.26, 1.3.99.28, 1.3.99.31). Catalysed by phytoene desaturase: Tbon_10815.
(12) all-trans-Neurosporene <=> Lycopene. all-trans-Neurosporene + Reduced acceptor + Oxygen <=> Lycopene + Acceptor + 2 H2O (R04800, EC 1.3.99.26, 1.3.99.31). Catalysed by phytoene desaturase: Tbon_10815.

Reaction sequence 13:
(1) L-Glutamate <=> N-Acetyl-L-glutamate. Acetyl-CoA + L-Glutamate <=> CoA + N-Acetyl-L-glutamate (R00259, EC 2.3.1.1). Catalysed by amino-acid N-acetyltransferase: Tbon_12325; glutamate N-acetyltransferase / amino-acid N-acetyltransferase: argJ (Tbon_12955).
(2) N-Acetyl-L-glutamate <=> N-Acetyl-L-glutamate 5-phosphate. ATP + N-Acetyl-L-glutamate <=> ADP + N-Acetyl-L-glutamate 5-phosphate (R02649, EC 2.7.2.8). Catalysed by acetylglutamate kinase: argB (Tbon_12960).
(3) N-Acetyl-L-glutamate 5-phosphate <=> N-Acetyl-L-glutamate 5-semialdehyde. N-Acetyl-L-glutamate 5-semialdehyde + Orthophosphate + NADP+ <=> N-Acetyl-L-glutamate 5-phosphate + NADPH + H+ (R03443, EC 1.2.1.38). Catalysed by N-acetyl-gamma-glutamyl-phosphate reductase: Tbon_12950.
(4) N-Acetyl-L-glutamate 5-semialdehyde <=> N-Acetylornithine. N-Acetylornithine + 2-Oxoglutarate <=> N-Acetyl-L-glutamate 5-semialdehyde + L-Glutamate (R02283, EC 2.6.1.11). Catalysed by acetylornithine/N-succinyldiaminopimelate aminotransferase: Tbon_12970.

This pathway is Metabolic pathways - Tepidiforma bonchosmolovskayae.
KEGG pathway tbh01100
Class: Pathway map
